One subsystem of Model Exported from COBRA Toolbox (emilpaulitz/PCM), a genome-scale metabolic model of Arabidopsis thaliana: 15 reactions and 1 gene.

1. PigmentPool (biomass)
   0.1305 beta-Carotene + [PR010401] Chlorophyll_a + 0.3212 [PR010401] Chlorophyll_b + 0.0112 Zeaxanthin + 0.0112 Antheraxanthin + 0.1497 Lutein + 0.0596 neoxanthin + 0.0112 Violaxanthin + 0.1 epsilon-Carotene + 0.1 7,8-Dihydro-beta-carotene + 0.1 (3Z)-Phytochromobilin => Pigments  (chloroplast)

2. BiomassRxn (biomass)
   5 H2O, water + 10 Adenosine 5-triphosphate + NAD+ + 6 NADPH + 2.5 O2, oxygen + Glucose + 5 H+, proton + Pigments + Proteins + Lipid + Starch, X+5 glucose units + Secondary metabolites and precursors prod. in chloroplast + Nucleotides lump metabolite => 5 NADP+ + 10 Adenosine 5-diphosphate + 10 Orthophosphate  (chloroplast)

3. ProteinPool (biomass)
   0.252 L-Glutamyl-tRNA(Glu) + 0.301 L-Alanyl-tRNA + 0.262 L-Arginyl-tRNA(Arg) + 0.073 L-Cysteinyl-tRNA(Cys) + 0.267 Glycyl-tRNA(Gly) + 0.341 L-Seryl-tRNA(Ser) + 0.225 L-Lysyl-tRNA + 0.094 L-Methionyl-tRNA + 0.162 L-Asparaginyl-tRNA(Asn) + 0.194 L-Isoleucyl-tRNA(Ile) + 0.257 L-Valyl-tRNA(Val) + 0.209 L-Aspartyl-tRNA(Asp) + 0.105 L-Tyrosyl-tRNA(Tyr) + 0.502 L-Tryptophanyl-tRNA(Trp) + 0.122 L-Prolyl-tRNA(Pro) + 0.147 Glutaminyl-tRNA + 0.094 L-Histidyl-tRNA(His) + 0.377 L-Leucyl-tRNA + 0.156 L-Phenylalanyl-tRNA(Phe) + 0.192 L-Threonyl-tRNA(Thr) => 0.252 tRNA(Glu) + Proteins + 0.301 tRNA(Ala) + 0.262 tRNA(Arg) + 0.073 tRNA(Cys) + 0.267 tRNA(Gly) + 0.341 tRNA(Ser) + 0.225 tRNA(Lys) + 0.094 tRNA(Met) + 0.162 tRNA(Asn) + 0.194 tRNA(Ile) + 0.257 tRNA(Val) + 0.209 tRNA(Asp) + 0.105 tRNA(Tyr) + 0.502 tRNA(Trp) + 0.122 tRNA(Pro) + 0.147 tRNA(Gln) + 0.094 tRNA(His) + 0.377 tRNA(Leu) + 0.156 tRNA(Phe) + 0.192 tRNA(Thr)  (chloroplast)

4. Magnesium Exchange
   Magnesium_cation [cytosol] <=> Magnesium_cation [chloroplast]

5. Convert general glucose to alpha-glucose
   Glucose => alpha-D-Glucose  (chloroplast)

6. Convert general glucose to beta-glucose
   Glucose => beta-D-Glucose  (chloroplast)

7. ATP pyrophosphohydrolase, EC 3.1.4.1, 3.6.1.8, 3.6.1.9
   H2O, water + Adenosine 5-triphosphate => Diphosphate, Pyrophosphate + Adenosine 5-monophosphate + H+, proton  (chloroplast)

8. NADPH:NAD+ oxidoreductase, EC 1.6.1.1, 1.6.1.2, 1.6.1.3
   NAD+ + NADPH <=> NADH + NADP+  (chloroplast)

9. nucelotidePool (biomass)
   0.31 dATP + 0.18 dGTP + 0.16 dTTP + 0.19 dCTP + 0.16 dUTP <=> Nucleotides lump metabolite  (chloroplast)

10. Pool for B6 vitamers
   Pyridoxamine phosphate + Pyridoxal phosphate + Pyridoxine phosphate + Pyridoxine + Pyridoxal + Pyridoxamine <=> B6 vitamers  (chloroplast)
   Genes: PSEUDO

11. precursorPool (biomass)
   0.1 Glutathione [chloroplast] + 0.1 5,6,7,8-Tetrahydrofolate [chloroplast] + 0.1 Geranyl_diphosphate [chloroplast] + 0.1 Geranylgeranyl_diphosphate [chloroplast] + 0.1 Tetrahydropteroyltri-L-glutamate [chloroplast] + 0.1 Plastoquinone-9 [chloroplast] + 0.1 Xanthoxin [cytosol] + 0.1 4-Aminobenzoate; p-ABA [cytosol] + 0.1 trans-Zeatin riboside [cytosol] + 0.1 FMN; Riboflavin-5-phosphate [chloroplast] + 0.1 FAD; Flavin adenine dinucleotide [chloroplast] + 0.1 Riboflavin [cytosol] + 0.1 Thiamin monophosphate [chloroplast] + 0.1 S-Sulfo-L-cysteine [chloroplast] + 0.1 Phylloquinone [chloroplast] + 0.1 Isoprene [chloroplast] + 0.1 Isochorismate [cytosol] + 0.1 Strigol [cytosol] + 0.1 ent-Kaurene [cytosol] + 0.1 alpha-Tocopherol [cytosol] + B6 vitamers [chloroplast] + 0.1 Melatonin precursor export pseudo metabolite [chloroplast] <=> Secondary metabolites and precursors prod. in chloroplast [chloroplast]

Boundary reactions, chloroplast, leaves the system: H+, proton; H2O, water; (2E,4E,6E)-7-Hydroxy-4-methylhepta-2,4,6-trienal; beta-Ionone.

Subsystem: pseudo reaction